A KEGG organism pathway
Organism: Talaromyces marneffei (Eukaryotes > Fungi > Ascomycetes > Eurotiomycetes) (part 2 of 10)
Genes are placed on KEGG's reference pathway by orthology. The organism may not use every step.

Reaction sequence 9 (genes listed for only part of it):
(4) L-Homoserine <=> O-Succinyl-L-homoserine. Succinyl-CoA + L-Homoserine <=> CoA + O-Succinyl-L-homoserine (R01777, EC 2.3.1.46). Catalysed by homoserine O-acetyltransferase/O-succinyltransferase: EYB26_002193.
(5) O-Succinyl-L-homoserine <=> L-Cystathionine. O-Succinyl-L-homoserine + L-Cysteine <=> L-Cystathionine + Succinate (R03260, EC 2.5.1.48). Catalysed by cystathionine gamma-synthase: EYB26_004452, EYB26_007564, EYB26_009118.
(6) From the product of step 3: L-Homoserine <=> O-Phospho-L-homoserine. ATP + L-Homoserine <=> ADP + O-Phospho-L-homoserine (R01771, EC 2.7.1.39). Catalysed by homoserine kinase: EYB26_004709.
(7) O-Phospho-L-homoserine <=> L-Cystathionine. Reaction R13363. No gene is listed for this step.
(8) L-Cystathionine <=> L-Homocysteine. L-Cystathionine + H2O <=> L-Homocysteine + Ammonia + Pyruvate (R01286, EC 4.4.1.13). Catalysed by cysteine-S-conjugate beta-lyase: EYB26_004555.
(9) L-Homocysteine <=> L-Methionine. 5-Methyltetrahydropteroyltri-L-glutamate + L-Homocysteine <=> Tetrahydropteroyltri-L-glutamate + L-Methionine (R04405, EC 2.1.1.14). Catalysed by 5-methyltetrahydropteroyltriglutamate--homocysteine methyltransferase: EYB26_004402.

Reaction sequence 10:
(1) ADP <=> dADP. dADP + Thioredoxin disulfide + H2O <=> Thioredoxin + ADP (R02017, EC 1.17.4.1). Catalysed by ribonucleoside-diphosphate reductase subunit M1: EYB26_001248; ribonucleoside-diphosphate reductase subunit M2: EYB26_005959.
(2) dADP <=> dATP. ATP + dADP <=> ADP + dATP (R01137, EC 2.7.4.6). Catalysed by nucleoside-diphosphate kinase: EYB26_004264.
(3) New starting compound: GDP <=> dGDP. dGDP + Thioredoxin disulfide + H2O <=> GDP + Thioredoxin (R02019, EC 1.17.4.1). Catalysed by ribonucleoside-diphosphate reductase subunit M1: EYB26_001248; ribonucleoside-diphosphate reductase subunit M2: EYB26_005959.
(4) dGDP <=> dGTP. ATP + dGDP <=> ADP + dGTP (R01857, EC 2.7.4.6). Catalysed by nucleoside-diphosphate kinase: EYB26_004264.
(5) New starting compound: CDP <=> dCDP. dCDP + Thioredoxin disulfide + H2O <=> Thioredoxin + CDP (R02024, EC 1.17.4.1). Catalysed by ribonucleoside-diphosphate reductase subunit M1: EYB26_001248; ribonucleoside-diphosphate reductase subunit M2: EYB26_005959.
(6) dCDP <=> dCTP. ATP + dCDP <=> ADP + dCTP (R02326, EC 2.7.4.6). Catalysed by nucleoside-diphosphate kinase: EYB26_004264.
(7) New starting compound: UDP <=> dUDP. dUDP + Thioredoxin disulfide + H2O <=> Thioredoxin + UDP (R02018, EC 1.17.4.1). Catalysed by ribonucleoside-diphosphate reductase subunit M1: EYB26_001248; ribonucleoside-diphosphate reductase subunit M2: EYB26_005959.
(8) dUDP <=> dUTP. ATP + dUDP <=> ADP + dUTP (R02331, EC 2.7.4.6). Catalysed by nucleoside-diphosphate kinase: EYB26_004264.

Reaction sequence 11:
(1) Oxaloacetate <=> Phosphoenolpyruvate. ATP + Oxaloacetate <=> ADP + Phosphoenolpyruvate + CO2 (R00341, EC 4.1.1.49). Catalysed by phosphoenolpyruvate carboxykinase (ATP): EYB26_001690.
(2) Phosphoenolpyruvate <=> 2-Phospho-D-glycerate. Reaction R00658 (EYB26_007165), as in step 9 of reaction sequence 7.
(3) 2-Phospho-D-glycerate <=> 3-Phospho-D-glycerate. Reaction R01518 (EYB26_003269), as in step 8 of reaction sequence 7.
(4) 3-Phospho-D-glycerate <=> 3-Phospho-D-glyceroyl phosphate. Reaction R01512 (EYB26_003128), as in step 7 of reaction sequence 7.
(5) 3-Phospho-D-glyceroyl phosphate <=> D-Glyceraldehyde 3-phosphate. Reaction R01061 (EYB26_005170), as in step 6 of reaction sequence 7.
(6) D-Glyceraldehyde 3-phosphate <=> Glycerone phosphate. Reaction R01015 (EYB26_001873, EYB26_003549), as in step 5 of reaction sequence 7.
(7) Glycerone phosphate + D-Glyceraldehyde 3-phosphate <=> D-Fructose 1,6-bisphosphate. Reaction R01068 (EYB26_000570), as in step 4 of reaction sequence 7.
(8) D-Fructose 1,6-bisphosphate <=> D-Fructose 6-phosphate. D-Fructose 1,6-bisphosphate + H2O <=> D-Fructose 6-phosphate + Orthophosphate (R00762, EC 3.1.3.11). Catalysed by fructose-1,6-bisphosphatase I: EYB26_005350.

Reaction sequence 12:
(1) Glycine <=> 5-Aminolevulinate. Succinyl-CoA + Glycine <=> 5-Aminolevulinate + CoA + CO2 (R00830, EC 2.3.1.37). Catalysed by 5-aminolevulinate synthase: EYB26_004529.
(2) 5-Aminolevulinate <=> Porphobilinogen. 2 5-Aminolevulinate <=> Porphobilinogen + 2 H2O (R00036, EC 4.2.1.24). Catalysed by porphobilinogen synthase: EYB26_003354.
(3) Porphobilinogen <=> Hydroxymethylbilane. 4 Porphobilinogen + H2O <=> Hydroxymethylbilane + 4 Ammonia (R00084, EC 2.5.1.61). Catalysed by hydroxymethylbilane synthase: EYB26_001552.
(4) Hydroxymethylbilane <=> Uroporphyrinogen III. Hydroxymethylbilane <=> Uroporphyrinogen III + H2O (R03165, EC 4.2.1.75). Catalysed by uroporphyrinogen-III synthase: EYB26_003907.
(5) Uroporphyrinogen III <=> Coproporphyrinogen III. Uroporphyrinogen III <=> Coproporphyrinogen III + 4 CO2 (R03197, EC 4.1.1.37). Catalysed by uroporphyrinogen decarboxylase: EYB26_008310.
(6) Coproporphyrinogen III <=> Protoporphyrinogen IX. Coproporphyrinogen III + Oxygen <=> Protoporphyrinogen IX + 2 CO2 + 2 H2O (R03220, EC 1.3.3.3). Catalysed by coproporphyrinogen III oxidase: EYB26_006925.
(7) Protoporphyrinogen IX <=> Protoporphyrin. Protoporphyrinogen IX + 3 Oxygen <=> Protoporphyrin + 3 Hydrogen peroxide (R03222, EC 1.3.3.4). Catalysed by protoporphyrinogen/coproporphyrinogen III oxidase: EYB26_005947.
(8) Protoporphyrin <=> Heme. Protoporphyrin + Fe2+ <=> Heme + 2 H+ (R00310, EC 4.98.1.1). Catalysed by protoporphyrin/coproporphyrin ferrochelatase: EYB26_002250.

Reaction sequence 13 (genes listed for only part of it):
(1) AMP <=> IMP. AMP + H2O <=> IMP + Ammonia (R00181, EC 3.5.4.6). Catalysed by AMP deaminase: EYB26_007634.
(2) IMP <=> Inosine. IMP + H2O <=> Inosine + Orthophosphate (R01126, EC 3.1.3.99, 3.1.3.-). Catalysed by IMP and pyridine-specific 5'-nucleotidase: EYB26_009243.
(3) From the substrate of step 1: AMP <=> Adenosine. Reaction R00183. No gene is listed for this step.
(4) Adenosine <=> Inosine. Adenosine + H2O <=> Inosine + Ammonia (R01560, EC 3.5.4.4). Catalysed by adenosine deaminase: EYB26_003827; adenosine deaminase CECR1: EYB26_003848.
(5) Inosine <=> Hypoxanthine. Inosine + Orthophosphate <=> Hypoxanthine + alpha-D-Ribose 1-phosphate (R01863, EC 2.4.2.1). Catalysed by purine-nucleoside phosphorylase: EYB26_009622.
(6) Hypoxanthine <=> Xanthine. Hypoxanthine + NAD+ + H2O <=> Xanthine + NADH + H+ (R01768, EC 1.17.1.4). Catalysed by xanthine dehydrogenase/oxidase: EYB26_005287. Alternatively: Hypoxanthine + Oxygen + H2O <=> Xanthine + Hydrogen peroxide (R01769, EC 1.17.3.2). Catalysed by xanthine dehydrogenase/oxidase: EYB26_005287.
(7) Xanthine <=> Urate. Xanthine + NAD+ + H2O <=> Urate + NADH + H+ (R02103, EC 1.17.1.4). Catalysed by xanthine dehydrogenase/oxidase: EYB26_005287. Alternatively: Xanthine + H2O + Oxygen <=> Urate + Hydrogen peroxide (R02107, EC 1.17.3.2). Catalysed by xanthine dehydrogenase/oxidase: EYB26_005287.

Reaction sequence 14:
(1) Phosphoenolpyruvate + D-Erythrose 4-phosphate <=> 2-Dehydro-3-deoxy-D-arabino-heptonate 7-phosphate. Phosphoenolpyruvate + D-Erythrose 4-phosphate + H2O <=> 2-Dehydro-3-deoxy-D-arabino-heptonate 7-phosphate + Orthophosphate (R01826, EC 2.5.1.54). Catalysed by 3-deoxy-7-phosphoheptulonate synthase: EYB26_004936, EYB26_005537, EYB26_008014, EYB26_010021.
(2) 2-Dehydro-3-deoxy-D-arabino-heptonate 7-phosphate <=> 3-Dehydroquinate. 2-Dehydro-3-deoxy-D-arabino-heptonate 7-phosphate <=> 3-Dehydroquinate + Orthophosphate (R03083, EC 4.2.3.4). Catalysed by pentafunctional AROM polypeptide: EYB26_002869, EYB26_010016.
(3) 3-Dehydroquinate <=> 3-Dehydroshikimate. 3-Dehydroquinate <=> 3-Dehydroshikimate + H2O (R03084, EC 4.2.1.10). Catalysed by 3-dehydroquinate dehydratase I: EYB26_001229; 3-dehydroquinate dehydratase II: EYB26_002342; pentafunctional AROM polypeptide: EYB26_002869, EYB26_010016.
(4) 3-Dehydroshikimate <=> Shikimate. Shikimate + NADP+ <=> 3-Dehydroshikimate + NADPH + H+ (R02413, EC 1.1.1.25). Catalysed by pentafunctional AROM polypeptide: EYB26_002869, EYB26_010016.
(5) Shikimate <=> Shikimate 3-phosphate. ATP + Shikimate <=> ADP + Shikimate 3-phosphate (R02412, EC 2.7.1.71). Catalysed by pentafunctional AROM polypeptide: EYB26_002869, EYB26_010016.
(6) Shikimate 3-phosphate <=> 5-O-(1-Carboxyvinyl)-3-phosphoshikimate. Phosphoenolpyruvate + Shikimate 3-phosphate <=> Orthophosphate + 5-O-(1-Carboxyvinyl)-3-phosphoshikimate (R03460, EC 2.5.1.19). Catalysed by pentafunctional AROM polypeptide: EYB26_002869, EYB26_010016.
(7) 5-O-(1-Carboxyvinyl)-3-phosphoshikimate <=> Chorismate. 5-O-(1-Carboxyvinyl)-3-phosphoshikimate <=> Chorismate + Orthophosphate (R01714, EC 4.2.3.5). Catalysed by chorismate synthase: EYB26_001120, EYB26_010018.

Reaction sequence 15:
(1) Acetyl-CoA <=> Acetoacetyl-CoA. 2 Acetyl-CoA <=> CoA + Acetoacetyl-CoA (R00238, EC 2.3.1.16, 2.3.1.9). Catalysed by acetyl-CoA C-acetyltransferase: EYB26_000059, EYB26_007653; acetyl-CoA acyltransferase 1: EYB26_005337, EYB26_005535, EYB26_008210.
(2) Acetoacetyl-CoA + Acetyl-CoA <=> (S)-3-Hydroxy-3-methylglutaryl-CoA. (S)-3-Hydroxy-3-methylglutaryl-CoA + CoA <=> Acetyl-CoA + H2O + Acetoacetyl-CoA (R01978, EC 2.3.3.10). Catalysed by hydroxymethylglutaryl-CoA synthase: EYB26_000174.
(3) (S)-3-Hydroxy-3-methylglutaryl-CoA <=> (R)-Mevalonate. (R)-Mevalonate + CoA + 2 NADP+ <=> (S)-3-Hydroxy-3-methylglutaryl-CoA + 2 NADPH + 2 H+ (R02082, EC 1.1.1.34). Catalysed by hydroxymethylglutaryl-CoA reductase (NADPH): EYB26_003456.
(4) (R)-Mevalonate <=> (R)-5-Phosphomevalonate. ATP + (R)-Mevalonate <=> ADP + (R)-5-Phosphomevalonate (R02245, EC 2.7.1.36). Catalysed by mevalonate kinase: EYB26_007112.
(5) (R)-5-Phosphomevalonate <=> (R)-5-Diphosphomevalonate. ATP + (R)-5-Phosphomevalonate <=> ADP + (R)-5-Diphosphomevalonate (R03245, EC 2.7.4.2). Catalysed by phosphomevalonate kinase: EYB26_005974.
(6) (R)-5-Diphosphomevalonate <=> Isopentenyl diphosphate. ATP + (R)-5-Diphosphomevalonate <=> ADP + Orthophosphate + Isopentenyl diphosphate + CO2 (R01121, EC 4.1.1.33). Catalysed by diphosphomevalonate decarboxylase: EYB26_001174.
(7) Isopentenyl diphosphate <=> Dimethylallyl diphosphate (R01123, EC 5.3.3.2). Catalysed by isopentenyl-diphosphate Delta-isomerase: EYB26_008406.

Reaction sequence 16:
(1) Chorismate <=> Anthranilate. Chorismate + Ammonia <=> Anthranilate + Pyruvate + H2O (R00985, EC 4.1.3.27). Catalysed by anthranilate synthase component I: EYB26_003879; anthranilate synthase / indole-3-glycerol phosphate synthase / phosphoribosylanthranilate isomerase: EYB26_002923. Alternatively: Chorismate + L-Glutamine <=> Anthranilate + Pyruvate + L-Glutamate (R00986, EC 4.1.3.27). Catalysed by anthranilate synthase component I: EYB26_003879; anthranilate synthase / indole-3-glycerol phosphate synthase / phosphoribosylanthranilate isomerase: EYB26_002923.
(2) Anthranilate <=> N-(5-Phospho-D-ribosyl)anthranilate. N-(5-Phospho-D-ribosyl)anthranilate + Diphosphate <=> Anthranilate + 5-Phospho-alpha-D-ribose 1-diphosphate (R01073, EC 2.4.2.18). Catalysed by anthranilate phosphoribosyltransferase: EYB26_005418.
(3) N-(5-Phospho-D-ribosyl)anthranilate <=> 1-(2-Carboxyphenylamino)-1-deoxy-D-ribulose 5-phosphate (R03509, EC 5.3.1.24). Catalysed by anthranilate synthase / indole-3-glycerol phosphate synthase / phosphoribosylanthranilate isomerase: EYB26_002923.
(4) 1-(2-Carboxyphenylamino)-1-deoxy-D-ribulose 5-phosphate <=> Indoleglycerol phosphate. 1-(2-Carboxyphenylamino)-1-deoxy-D-ribulose 5-phosphate <=> Indoleglycerol phosphate + CO2 + H2O (R03508, EC 4.1.1.48). Catalysed by anthranilate synthase / indole-3-glycerol phosphate synthase / phosphoribosylanthranilate isomerase: EYB26_002923.
(5) Indoleglycerol phosphate <=> L-Tryptophan. L-Serine + Indoleglycerol phosphate <=> L-Tryptophan + D-Glyceraldehyde 3-phosphate + H2O (R02722, EC 4.2.1.20). Catalysed by tryptophan synthase: EYB26_006242.

Reaction sequence 17:
(1) L-Glutamate <=> N-Acetyl-L-glutamate. Acetyl-CoA + L-Glutamate <=> CoA + N-Acetyl-L-glutamate (R00259, EC 2.3.1.1). Catalysed by amino-acid N-acetyltransferase: EYB26_003609; glutamate N-acetyltransferase / amino-acid N-acetyltransferase: EYB26_004431.
(2) N-Acetyl-L-glutamate <=> N-Acetyl-L-glutamate 5-phosphate. ATP + N-Acetyl-L-glutamate <=> ADP + N-Acetyl-L-glutamate 5-phosphate (R02649, EC 2.7.2.8). Catalysed by N-acetyl-gamma-glutamyl-phosphate reductase / acetylglutamate kinase: EYB26_007258.
(3) N-Acetyl-L-glutamate 5-phosphate <=> N-Acetyl-L-glutamate 5-semialdehyde. N-Acetyl-L-glutamate 5-semialdehyde + Orthophosphate + NADP+ <=> N-Acetyl-L-glutamate 5-phosphate + NADPH + H+ (R03443, EC 1.2.1.38). Catalysed by N-acetyl-gamma-glutamyl-phosphate reductase / acetylglutamate kinase: EYB26_007258.
(4) N-Acetyl-L-glutamate 5-semialdehyde <=> N-Acetylornithine. N-Acetylornithine + 2-Oxoglutarate <=> N-Acetyl-L-glutamate 5-semialdehyde + L-Glutamate (R02283, EC 2.6.1.11). Catalysed by acetylornithine aminotransferase: EYB26_007294.
(5) N-Acetylornithine <=> L-Ornithine. N-Acetylornithine + H2O <=> Acetate + L-Ornithine (R00669, EC 3.5.1.16). Catalysed by acetylornithine deacetylase: EYB26_007158. Alternatively: N-Acetylornithine + L-Glutamate <=> L-Ornithine + N-Acetyl-L-glutamate (R02282, EC 2.3.1.35). Catalysed by glutamate N-acetyltransferase / amino-acid N-acetyltransferase: EYB26_004431.

Reaction sequence 18 (genes listed for only part of it):
(1) 4-Hydroxybenzoate + all-trans-Polyprenyl diphosphate <=> 4-Hydroxy-3-polyprenylbenzoate. all-trans-Polyprenyl diphosphate + 4-Hydroxybenzoate <=> 4-Hydroxy-3-polyprenylbenzoate + Diphosphate (R05000, EC 2.5.1.39). Catalysed by 4-hydroxybenzoate polyprenyltransferase: EYB26_008512.
(2) 4-Hydroxy-3-polyprenylbenzoate <=> 3,4-Dihydroxy-5-polyprenylbenzoate. 4-Hydroxy-3-polyprenylbenzoate + 2 Reduced [2Fe-2S] ferredoxin + Oxygen + 2 H+ <=> 3,4-Dihydroxy-5-polyprenylbenzoate + 2 Oxidized [2Fe-2S] ferredoxin + H2O (R08770, EC 1.14.15.45). Catalysed by 4-hydroxy-3-polyprenylbenzoate 5-hydroxylase / 2-methoxy-6-polyprenylphenol 4-hydroxylase: EYB26_005185.
(3) 3,4-Dihydroxy-5-polyprenylbenzoate <=> 3-Methoxy-4-hydroxy-5-polyprenylbenzoate. 3,4-Dihydroxy-5-polyprenylbenzoate + S-Adenosyl-L-methionine <=> 3-Methoxy-4-hydroxy-5-polyprenylbenzoate + S-Adenosyl-L-homocysteine (R08771, EC 2.1.1.114). Catalysed by polyprenyldihydroxybenzoate methyltransferase / 3-demethylubiquinol 3-O-methyltransferase: EYB26_005231.
(4) 3-Methoxy-4-hydroxy-5-polyprenylbenzoate <=> 2-Polyprenyl-6-methoxyphenol. 3-Methoxy-4-hydroxy-5-polyprenylbenzoate <=> 2-Polyprenyl-6-methoxyphenol + CO2 (R08772, EC 4.1.1.130). Catalysed by 4-hydroxy-3-methoxy-5-polyprenylbenzoate decarboxylase: EYB26_008960.
(5) 2-Polyprenyl-6-methoxyphenol <=> 2-Methoxy-6-all-trans-polyprenyl-1,4-benzoquinol. 2-Polyprenyl-6-methoxyphenol + 2 Reduced [2Fe-2S] ferredoxin + Oxygen + 2 H+ <=> 2-Methoxy-6-all-trans-polyprenyl-1,4-benzoquinol + 2 Oxidized [2Fe-2S] ferredoxin + H2O (R13426, EC 1.14.15.46). Catalysed by 4-hydroxy-3-polyprenylbenzoate 5-hydroxylase / 2-methoxy-6-polyprenylphenol 4-hydroxylase: EYB26_005185.
(6) 2-Methoxy-6-all-trans-polyprenyl-1,4-benzoquinol <=> 5-Methoxy-2-methyl-3-(all-trans-polyprenyl)benzene-1,4-diol. S-Adenosyl-L-methionine + 2-Methoxy-6-all-trans-polyprenyl-1,4-benzoquinol <=> S-Adenosyl-L-homocysteine + 5-Methoxy-2-methyl-3-(all-trans-polyprenyl)benzene-1,4-diol (R09737, EC 2.1.1.201). Catalysed by 2-methoxy-6-polyprenyl-1,4-benzoquinol methylase: EYB26_005828.
(7) 5-Methoxy-2-methyl-3-(all-trans-polyprenyl)benzene-1,4-diol => 2-Polyprenyl-3-methyl-6-methoxy-1,4-benzoquinone. Reaction R13456. No gene is listed for this step.
(8) 2-Polyprenyl-3-methyl-6-methoxy-1,4-benzoquinone <=> 2-Polyprenyl-3-methyl-5-hydroxy-6-methoxy-1,4-benzoquinone. Reaction R13408. No gene is listed for this step.
(9) 2-Polyprenyl-3-methyl-5-hydroxy-6-methoxy-1,4-benzoquinone <=> Ubiquinone. 2-Polyprenyl-3-methyl-5-hydroxy-6-methoxy-1,4-benzoquinone + S-Adenosyl-L-methionine <=> Ubiquinone + S-Adenosyl-L-homocysteine (R08781, EC 2.1.1.64). Catalysed by polyprenyldihydroxybenzoate methyltransferase / 3-demethylubiquinol 3-O-methyltransferase: EYB26_005231.

Reaction sequence 19:
(1) Acetyl-CoA + Oxaloacetate <=> Citrate. Reaction R00351 (EYB26_000197, EYB26_007011, EYB26_007409), as in step 1 of reaction sequence 2.
(2) Citrate <=> cis-Aconitate. Reaction R01325 (EYB26_003949), as in step 2 of reaction sequence 2.
(3) cis-Aconitate <=> Isocitrate. Reaction R01900 (EYB26_003949), as in step 2 of reaction sequence 2.
(4) Isocitrate <=> Glyoxylate. Isocitrate <=> Succinate + Glyoxylate (R00479, EC 4.1.3.1). Catalysed by isocitrate/methylisocitrate lyase: EYB26_000196, EYB26_004091.
(5) Acetyl-CoA + Glyoxylate <=> (S)-Malate. (S)-Malate + CoA <=> Acetyl-CoA + H2O + Glyoxylate (R00472, EC 2.3.3.9). Catalysed by malate synthase: EYB26_000556.
(6) (S)-Malate <=> Oxaloacetate. Reaction R00342 (EYB26_007380, EYB26_009640), as in step 10 of reaction sequence 2.

Reaction sequence 20:
(1) UDP <=> dUDP. Reaction R02018 (EYB26_001248, EYB26_005959), as in step 7 of reaction sequence 10.
(2) dUDP <=> dUTP. Reaction R02331 (EYB26_004264), as in step 8 of reaction sequence 10.
(3) dUTP <=> dUMP. dUTP + H2O <=> dUMP + Diphosphate (R02100, EC 3.6.1.23). Catalysed by dUTP diphosphatase: EYB26_008570.
(4) dUMP <=> dTMP. dUMP + 5,10-Methylenetetrahydrofolate <=> Dihydrofolate + dTMP (R02101, EC 2.1.1.45). Catalysed by thymidylate synthase: EYB26_002565.
(5) dTMP <=> dTDP. ATP + dTMP <=> ADP + dTDP (R02094, EC 2.7.4.9). Catalysed by dTMP kinase: EYB26_004260.
(6) dTDP <=> dTTP. ATP + dTDP <=> ADP + dTTP (R02093, EC 2.7.4.6). Catalysed by nucleoside-diphosphate kinase: EYB26_004264.

Reaction sequence 21 (genes listed for only part of it):
(1) Glycine + NAD+ <=> ADP-5-ethyl-4-methylthiazole-2-carboxylate. NAD+ + Glycine + [Protein]-L-cysteine <=> ADP-5-ethyl-4-methylthiazole-2-carboxylate + Nicotinamide + [Protein]-dehydroalanine + 3 H2O (R10685, EC 2.4.2.60). Catalysed by cysteine-dependent adenosine diphosphate thiazole synthase: EYB26_005937.
(2) ADP-5-ethyl-4-methylthiazole-2-carboxylate <=> 2-(2-Carboxy-4-methylthiazol-5-yl)ethyl phosphate. Reaction R10711. No gene is listed for this step.
(3) New starting compound: Pyridoxal phosphate <=> 4-Amino-2-methyl-5-(phosphooxymethyl)pyrimidine. Pyridoxal phosphate + L-Histidine <=> 4-Amino-2-methyl-5-(phosphooxymethyl)pyrimidine (R10686). Catalysed by pyrimidine precursor biosynthesis enzyme: EYB26_001930.
(4) 4-Amino-2-methyl-5-(phosphooxymethyl)pyrimidine <=> 4-Amino-5-hydroxymethyl-2-methylpyrimidine diphosphate. ATP + 4-Amino-2-methyl-5-(phosphooxymethyl)pyrimidine <=> ADP + 4-Amino-5-hydroxymethyl-2-methylpyrimidine diphosphate (R04509, EC 2.7.4.7). Catalysed by hydroxymethylpyrimidine/phosphomethylpyrimidine kinase / thiaminase: EYB26_003522.
(5) 4-Amino-5-hydroxymethyl-2-methylpyrimidine diphosphate + 2-(2-Carboxy-4-methylthiazol-5-yl)ethyl phosphate <=> Thiamin monophosphate. 4-Amino-5-hydroxymethyl-2-methylpyrimidine diphosphate + 2-(2-Carboxy-4-methylthiazol-5-yl)ethyl phosphate <=> Thiamin monophosphate + Diphosphate + CO2 (R10712, EC 2.5.1.3). Catalysed by thiamine-phosphate diphosphorylase / hydroxyethylthiazole kinase: EYB26_005778.
(6) Thiamin monophosphate <=> Thiamine. Thiamin monophosphate + H2O <=> Thiamine + Orthophosphate (R02135, EC 3.1.3.1, 3.1.3.2). Catalysed by alkaline phosphatase: EYB26_008108; acid phosphatase: EYB26_002496, EYB26_002823, EYB26_007227, EYB26_008142, EYB26_008516, EYB26_009996; low molecular weight phosphotyrosine protein phosphatase: EYB26_005001.
(7) Thiamine <=> Thiamin diphosphate. ATP + Thiamine <=> AMP + Thiamin diphosphate (R00619, EC 2.7.6.2). Catalysed by thiamine pyrophosphokinase: EYB26_007421.

Reaction sequence 22:
(1) IMP <=> Xanthosine 5'-phosphate. IMP + NAD+ + H2O <=> Xanthosine 5'-phosphate + NADH + H+ (R01130, EC 1.1.1.205). Catalysed by IMP dehydrogenase: EYB26_003444.
(2) Xanthosine 5'-phosphate <=> GMP. ATP + Xanthosine 5'-phosphate + Ammonia <=> AMP + Diphosphate + GMP (R01230, EC 6.3.5.2). Catalysed by GMP synthase (glutamine-hydrolysing): EYB26_006661. Alternatively: ATP + Xanthosine 5'-phosphate + L-Glutamine + H2O <=> AMP + Diphosphate + GMP + L-Glutamate (R01231, EC 6.3.5.2). Catalysed by GMP synthase (glutamine-hydrolysing): EYB26_006661.
(3) GMP <=> GDP. ATP + GMP <=> ADP + GDP (R00332, EC 2.7.4.8). Catalysed by guanylate kinase: EYB26_003344.
(4) GDP <=> GTP. ATP + GDP <=> ADP + GTP (R00330, EC 2.7.4.6). Catalysed by nucleoside-diphosphate kinase: EYB26_004264.

Reaction sequence 23:
(1) UMP <=> UDP. ATP + UMP <=> ADP + UDP (R00158, EC 2.7.4.14). Catalysed by UMP-CMP kinase: EYB26_005586.
(2) UDP <=> UTP. ATP + UDP <=> ADP + UTP (R00156, EC 2.7.4.6). Catalysed by nucleoside-diphosphate kinase: EYB26_004264.
(3) UTP <=> CTP. ATP + UTP + Ammonia <=> ADP + Orthophosphate + CTP (R00571, EC 6.3.4.2). Catalysed by CTP synthase: EYB26_007166. Alternatively: ATP + UTP + L-Glutamine + H2O <=> ADP + Orthophosphate + CTP + L-Glutamate (R00573, EC 6.3.4.2). Catalysed by CTP synthase: EYB26_007166.
(4) CTP <=> CDP. ATP + CDP <=> ADP + CTP (R00570, EC 2.7.4.6). Catalysed by nucleoside-diphosphate kinase: EYB26_004264.

Reaction sequence 24:
(1) Tetrahydrofolate <=> 5,10-Methylenetetrahydrofolate. 5,10-Methylenetetrahydrofolate + Glycine + H2O <=> Tetrahydrofolate + L-Serine (R00945, EC 2.1.2.1). Catalysed by glycine hydroxymethyltransferase: EYB26_003267, EYB26_005674.
(2) 5,10-Methylenetetrahydrofolate <=> 5,10-Methenyltetrahydrofolate. 5,10-Methylenetetrahydrofolate + NADP+ <=> 5,10-Methenyltetrahydrofolate + NADPH (R01220, EC 1.5.1.5). Catalysed by methylenetetrahydrofolate dehydrogenase (NADP+) / methenyltetrahydrofolate cyclohydrolase / formyltetrahydrofolate synthetase: EYB26_009777. Alternatively: 5,10-Methylenetetrahydrofolate + NAD+ <=> 5,10-Methenyltetrahydrofolate + NADH (R01218, EC 1.5.1.15). Catalysed by methylenetetrahydrofolate dehydrogenase (NAD+): EYB26_009429.
(3) 5,10-Methenyltetrahydrofolate <=> 10-Formyltetrahydrofolate. 5,10-Methenyltetrahydrofolate + H2O <=> 10-Formyltetrahydrofolate + H+ (R01655, EC 3.5.4.9). Catalysed by methylenetetrahydrofolate dehydrogenase (NADP+) / methenyltetrahydrofolate cyclohydrolase / formyltetrahydrofolate synthetase: EYB26_009777.
(4) 10-Formyltetrahydrofolate <=> Tetrahydrofolate. Tetrahydrofolate + Formate + ATP <=> ADP + Orthophosphate + 10-Formyltetrahydrofolate (R00943, EC 6.3.4.3). Catalysed by methylenetetrahydrofolate dehydrogenase (NADP+) / methenyltetrahydrofolate cyclohydrolase / formyltetrahydrofolate synthetase: EYB26_009777.

Reaction sequence 25:
(1) L-Tyrosine <=> 3-(4-Hydroxyphenyl)pyruvate. L-Tyrosine + 2-Oxoglutarate <=> 3-(4-Hydroxyphenyl)pyruvate + L-Glutamate (R00734, EC 2.6.1.1, 2.6.1.5, 2.6.1.57, 2.6.1.9). Catalysed by histidinol-phosphate aminotransferase: EYB26_006131; aromatic amino acid aminotransferase I / 2-aminoadipate transaminase: EYB26_001982; aspartate aminotransferase, cytoplasmic: EYB26_000287, EYB26_004776; aspartate aminotransferase, mitochondrial: EYB26_005243.
(2) 3-(4-Hydroxyphenyl)pyruvate <=> Homogentisate. 3-(4-Hydroxyphenyl)pyruvate + Oxygen <=> Homogentisate + CO2 (R02521, EC 1.13.11.27). Catalysed by 4-hydroxyphenylpyruvate dioxygenase: EYB26_001650, EYB26_004950.
(3) Homogentisate <=> 4-Maleylacetoacetate. Homogentisate + Oxygen <=> 4-Maleylacetoacetate (R02519, EC 1.13.11.5). Catalysed by homogentisate 1,2-dioxygenase: EYB26_001651, EYB26_002021, EYB26_006366, EYB26_008212.
(4) 4-Maleylacetoacetate <=> 4-Fumarylacetoacetate (R03181, EC 5.2.1.2). Catalysed by maleylacetoacetate isomerase: EYB26_001654.
(5) 4-Fumarylacetoacetate <=> Acetoacetate + Fumarate. Acetoacetate + Fumarate <=> 4-Fumarylacetoacetate + H2O (R01364, EC 3.7.1.2). Catalysed by fumarylacetoacetase: EYB26_001653, EYB26_004094, EYB26_008625.

Reaction sequence 26:
(1) Pimeloyl-[acyl-carrier protein] <=> 8-Amino-7-oxononanoate. Pimeloyl-[acyl-carrier protein] + L-Alanine <=> 8-Amino-7-oxononanoate + Acyl-carrier protein + CO2 (R10124, EC 2.3.1.47). Catalysed by 8-amino-7-oxononanoate synthase: EYB26_000017.
(2) New starting compound: Pimeloyl-CoA <=> 8-Amino-7-oxononanoate. Pimeloyl-CoA + L-Alanine <=> 8-Amino-7-oxononanoate + CoA + CO2 (R03210, EC 2.3.1.47). Catalysed by 8-amino-7-oxononanoate synthase: EYB26_000017.
(3) 8-Amino-7-oxononanoate <=> 7,8-Diaminononanoate. S-Adenosyl-L-methionine + 8-Amino-7-oxononanoate <=> S-Adenosyl-4-methylthio-2-oxobutanoate + 7,8-Diaminononanoate (R03231, EC 2.6.1.62). Catalysed by bifunctional dethiobiotin synthetase / spermidine---8-amino-7-oxononanoate transaminase: EYB26_000016.
(4) 7,8-Diaminononanoate <=> Dethiobiotin. ATP + 7,8-Diaminononanoate + CO2 <=> ADP + Orthophosphate + Dethiobiotin (R03182, EC 6.3.3.3). Catalysed by bifunctional dethiobiotin synthetase / spermidine---8-amino-7-oxononanoate transaminase: EYB26_000016.
(5) Dethiobiotin <=> Biotin. Dethiobiotin + Sulfur donor + 2 S-Adenosyl-L-methionine + 2 e- + 2 H+ <=> Biotin + 2 L-Methionine + 2 5'-Deoxyadenosine (R01078, EC 2.8.1.6). Catalysed by biotin synthase: EYB26_000018.

Reaction sequence 27:
(1) Palmitoyl-CoA <=> 3-Dehydrosphinganine. Palmitoyl-CoA + L-Serine <=> 3-Dehydrosphinganine + CoA + CO2 (R01281, EC 2.3.1.50). Catalysed by serine palmitoyltransferase: EYB26_004047, EYB26_006827, EYB26_009460.
(2) 3-Dehydrosphinganine <=> Sphinganine. Sphinganine + NADP+ <=> 3-Dehydrosphinganine + NADPH + H+ (R02978, EC 1.1.1.102). Catalysed by 3-dehydrosphinganine reductase: EYB26_003019.
(3) Sphinganine <=> Dihydroceramide. Acyl-CoA + Sphinganine <=> CoA + Dihydroceramide (R06517, EC 2.3.1.297). Catalysed by very-long-chain ceramide synthase: EYB26_001220, EYB26_001894, EYB26_002436.
(4) Dihydroceramide <=> N-Acylsphingosine. Dihydroceramide + 2 Ferrocytochrome b5 + Oxygen + 2 H+ <=> N-Acylsphingosine + 2 Ferricytochrome b5 + 2 H2O (R06519, EC 1.14.19.17). Catalysed by sphingolipid 4-desaturase/C4-monooxygenase: EYB26_001195.
(5) N-Acylsphingosine <=> Sphingosine. N-Acylsphingosine + H2O <=> Fatty acid + Sphingosine (R01494, EC 3.5.1.23). Catalysed by neutral ceramidase: EYB26_001064.

Reaction sequence 28:
(1) D-Galacturonate <=> L-Galactonate. L-Galactonate + NADP+ <=> D-Galacturonate + NADPH + H+ (R07676, EC 1.1.1.365, 1.1.1.-). Catalysed by D-galacturonate reductase: EYB26_000847; D-galacturonate reductase: EYB26_003473. Alternatively: L-Galactonate + NAD+ <=> D-Galacturonate + NADH + H+ (R10565, EC 1.1.1.-). Catalysed by D-galacturonate reductase: EYB26_000847.
(2) L-Galactonate <=> 2-Dehydro-3-deoxy-L-galactonate. L-Galactonate <=> 2-Dehydro-3-deoxy-L-galactonate + H2O (R10532, EC 4.2.1.146). Catalysed by L-galactonate dehydratase: EYB26_004761.
(3) 2-Dehydro-3-deoxy-L-galactonate <=> L-Glyceraldehyde. 2-Dehydro-3-deoxy-L-galactonate <=> Pyruvate + L-Glyceraldehyde (R10550, EC 4.1.2.54). Catalysed by L-threo-3-deoxy-hexylosonate aldolase: EYB26_000846.
(4) L-Glyceraldehyde <=> Glycerol. L-Glyceraldehyde + NADPH + H+ <=> Glycerol + NADP+ (R10563, EC 1.1.1.372). Catalysed by L-glyceraldehyde reductase: EYB26_004297.

Reaction sequence 29:
(1) (Glc)3 (GlcNAc)2 (Man)9 (Asn)1 <=> (Glc)2 (GlcNAc)2 (Man)9 (Asn)1. H2O + G00009 <=> beta-D-Glucose + G00171 (R05979, EC 3.2.1.106). Catalysed by mannosyl-oligosaccharide glucosidase: EYB26_000250.
(2) (Glc)2 (GlcNAc)2 (Man)9 (Asn)1 <=> (Glc)1 (GlcNAc)2 (Man)9 (Asn)1. H2O + G00171 <=> D-Glucose + G00010 (R05980, EC 3.2.1.207). Catalysed by mannosyl-oligosaccharide alpha-1,3-glucosidase: EYB26_004265.
(3) (Glc)1 (GlcNAc)2 (Man)9 (Asn)1 <=> (GlcNAc)2 (Man)9 (Asn)1. H2O + G00010 <=> D-Glucose + G00011 (R05981, EC 3.2.1.207). Catalysed by mannosyl-oligosaccharide alpha-1,3-glucosidase: EYB26_004265.
(4) (GlcNAc)2 (Man)9 (Asn)1 <=> (GlcNAc)2 (Man)8 (Asn)1. H2O + G00011 <=> D-Mannose + G10694 (R06722, EC 3.2.1.209). Catalysed by endoplasmic reticulum Man9GlcNAc2 1,2-alpha-mannosidase: EYB26_007163.
(5) (GlcNAc)2 (Man)8 (Asn)1 <=> (GlcNAc)2 (Man)5 (Asn)1. G10694 + 3 H2O <=> G00012 + 3 D-Mannose (R12479, EC 3.2.1.113). Catalysed by mannosyl-oligosaccharide alpha-1,2-mannosidase: EYB26_000505, EYB26_004050, EYB26_006087, EYB26_006858, EYB26_008353.

Reaction sequence 30:
(1) L-Glutamate <=> 4-Aminobutanoate. L-Glutamate <=> 4-Aminobutanoate + CO2 (R00261, EC 4.1.1.15). Catalysed by glutamate decarboxylase: EYB26_000800, EYB26_002554, EYB26_007214.
(2) 4-Aminobutanoate <=> Succinate semialdehyde. 4-Aminobutanoate + 2-Oxoglutarate <=> Succinate semialdehyde + L-Glutamate (R01648, EC 2.6.1.19). Catalysed by 4-aminobutyrate aminotransferase / (S)-3-amino-2-methylpropionate transaminase: EYB26_004510.
(3) Succinate semialdehyde <=> Succinate. Succinate semialdehyde + NAD+ + H2O <=> Succinate + NADH + H+ (R00713, EC 1.2.1.16). Catalysed by succinate-semialdehyde dehydrogenase / glutarate-semialdehyde dehydrogenase: EYB26_004994, EYB26_008433. Alternatively: Succinate semialdehyde + NADP+ + H2O <=> Succinate + NADPH + H+ (R00714, EC 1.2.1.16, 1.2.1.79). Catalysed by succinate-semialdehyde dehydrogenase / glutarate-semialdehyde dehydrogenase: EYB26_004994, EYB26_008433.

Reaction sequence 31:
(1) L-Methionine <=> S-Adenosyl-L-methionine. Orthophosphate + Diphosphate + S-Adenosyl-L-methionine <=> ATP + L-Methionine + H2O (R00177, EC 2.5.1.6). Catalysed by S-adenosylmethionine synthetase: EYB26_003103.
(2) S-Adenosyl-L-methionine <=> S-Adenosyl-L-homocysteine. S-Adenosyl-L-methionine + DNA cytosine <=> S-Adenosyl-L-homocysteine + 5-Methylcytosine in DNA (R04858, EC 2.1.1.37). Catalysed by DNA (cytosine-5)-methyltransferase 1: EYB26_000202.
(3) S-Adenosyl-L-homocysteine <=> L-Homocysteine. S-Adenosyl-L-homocysteine + H2O <=> Adenosine + L-Homocysteine (R00192, EC 3.13.2.1). Catalysed by adenosylhomocysteinase: EYB26_003138.
(4) L-Serine + L-Homocysteine <=> L-Cystathionine. L-Serine + L-Homocysteine <=> L-Cystathionine + H2O (R01290, EC 4.2.1.22). Catalysed by cystathionine beta-synthase: EYB26_005641.

Reaction sequence 32:
(1) IMP <=> N6-(1,2-Dicarboxyethyl)-AMP. GTP + IMP + L-Aspartate <=> GDP + Orthophosphate + N6-(1,2-Dicarboxyethyl)-AMP (R01135, EC 6.3.4.4). Catalysed by adenylosuccinate synthase: EYB26_006108.
(2) N6-(1,2-Dicarboxyethyl)-AMP <=> AMP. N6-(1,2-Dicarboxyethyl)-AMP <=> Fumarate + AMP (R01083, EC 4.3.2.2). Catalysed by adenylosuccinate lyase: EYB26_007342.
(3) AMP => ADP. ATP + AMP <=> 2 ADP (R00127, EC 2.7.4.3). Catalysed by adenylate kinase: EYB26_006938; adenylate kinase: EYB26_004669. Alternatively: Nucleoside triphosphate + AMP <=> NDP + ADP (R00333, EC 2.7.4.10). Catalysed by nucleoside-triphosphate--adenylate kinase: EYB26_008347.
(4) ADP <=> ATP. ATP + NDP <=> ADP + Nucleoside triphosphate (R00331, EC 2.7.4.6). Catalysed by nucleoside-diphosphate kinase: EYB26_004264.

This pathway is Metabolic pathways - Talaromyces marneffei.
KEGG pathway tmf01100
